One subsystem of LPL_RA7 (Devlin-Moyer/macaw), a genome-scale metabolic model of Lactiplantibacillus plantarum WCFS1: 6 reactions and 7 genes.

- UDP-N-acetyl-alpha-D-glucosamine <=> UDP-N-acetyl-alpha-D-mannosamine in the system. UDP-N-acetyl glucosamine 2-epimerase;UDP-N-acetylglucosamine 2-epimerase (EC 5.1.3.14), encoded by lp_1173.
- N-acetyl-alpha-D-glucosaminyldiphospho-ditrans,octacis-undecaprenol + UDP-N-acetyl-alpha-D-mannosamine => ManNAc-GlcNAc-PP-undecaprenol + H+ + UDP in the system. UDP-N-acetylmannosamine transferase;N-acetylglucosaminyldiphosphoundecaprenol N-acetyl-beta-D-mannosaminyltransferase (EC 2.4.1.187), encoded by lp_0564.
- ManNAc-GlcNAc-PP-undecaprenol + CDP-glycerol => CMP + Gro-P-ManNAc-GlcNAc-PP-undecaprenol + H+ in the system. teichoic acid glycerol-phosphate primase (EC 2.7.8.44), encoded by lp_1977.
- =>. poly(3-O-beta-D-glucopyranosyl-N-acetylgalactosamine 1-phosphate) teichoic acid transporter, encoded by lp_0343.
- di-trans,octa-cis-undecaprenyl phosphate + UDP-N-acetyl-alpha-D-glucosamine => N-acetyl-alpha-D-glucosaminyldiphospho-ditrans,octacis-undecaprenol + UMP in the system. UDP-N-acetylglucosaminemdashundecaprenyl-phosphate N-acetylglucosaminephosphotransferase;undecaprenyl-phosphate N-acetylglucosaminyl 1-phosphate transferase (EC 2.7.8.33), encoded by lp_0730.
- CTP + sn-glycerol 3-phosphate + H+ => CDP-glycerol + diphosphate in the system. glycerol-3-phosphate cytidylyltransferase (EC 2.7.7.39), encoded by lp_0267 or lp_1248.

Genes: lp_1173, lp_0343, lp_1977, lp_0730, lp_0564, lp_0267, lp_1248

Subsystem: poly(3-O-beta-D-glucopyranosyl-N-acetylgalactosamine 1-phosphate) wall teichoic acid biosynthesis